Lysine metabolism in Nocardioides sp. T5
Subsystem of Nocardioides sp. T5 (Dengtongchu/Genome-metabolic-model), a genome-scale metabolic model of Nocardioides sp. T5. It holds 6 reactions and 4 genes.
The model file names no subsystems; reactions are grouped by the subsystem or pathway that their identifiers have in BiGG, VMH, KEGG or MetaCyc, so a group may be only a fragment of its pathway.

- 5-Aminopentanoate + 2-Oxoglutarate <-> L-Glutamate + 5-Oxopentanoate in the cytosol. 5-aminopentanoate:2-oxoglutarate aminotransferase (EC 2.6.1.48), encoded by XPB94707_1.
- H2O + NAD+ + 5-Oxopentanoate <-> Glutarate + 2 H+ + NADH in the cytosol. Glutarate-semialdehyde:NAD+ oxidoreductase (EC 1.2.1.20), encoded by XPB94917_1 or XPB95243_1.
- 2-Oxoglutarate + Glutarate + O2 -> (S)-2-Hydroxyglutarate + CO2 + Succinate in the cytosol. Glutarate hydroxylase, no gene assigned.
- L-Lysine <-> D-Lysine in the cytosol. Lysine racemase (EC 5.1.1.5, 5.1.1.9), no gene assigned.
- FAD + H2O + D-Lysine -> 6-Amino-2-oxohexanoate + FADH2 + Ammonium in the cytosol. D Amino acid dehydrogenase, encoded by XPB92540_1.
- 2-Oxoglutarate + D-Lysine <-> 6-Amino-2-oxohexanoate + D-Glutamate in the cytosol. D Lysine2 oxoglutarate aminotransferase, no gene assigned.

Genes: XPB94707_1, XPB92540_1, XPB94917_1, XPB95243_1